Fatty acid elongation (even-chain) in Homo sapiens
Subsystem of blankName (saracardoso/Metabolic_Models), a genome-scale metabolic model of Homo sapiens. It holds 20 reactions and 15 genes.

1. MAR02190, EC 2.3.1.199
   H+ + malonyl-CoA + palmitoyl-CoA → 3-oxooctadecanoyl-CoA + CO2 + CoA  (cytosol)
   Genes: ELOVL5 or ELOVL1 or ELOVL4 or ELOVL3 or ELOVL7 or ELOVL6 or ELOVL2
   Evidence: PMID 16564093, 19505953, 17583696, 12032166, 11567032
   KEGG R07758; MetaNetX MNXR124433 Closed in the default model.

2. MAR02191, EC 1.1.1.330
   3-oxooctadecanoyl-CoA + H+ + NADPH → 3-hydroxyoctadecanoyl-CoA + NADP+  (cytosol)
   Genes: HSD17B12
   Evidence: PMID 10479480, 12482854
   Rhea 35301, 35299; KEGG R07759; MetaNetX MNXR103465 Closed in the default model.

3. MAR02193, EC 4.2.1.134
   3-hydroxyoctadecanoyl-CoA → (2E)-octadecenoyl-CoA + H2O  (cytosol)
   Genes: HACD3 or HIGD2A or HACD1 or HACD4 or HACD2
   Evidence: PMID 16564093, 4379659
   Rhea 35348, 35347; KEGG R07760 Closed in the default model.

4. MAR02194, EC 1.3.1.93
   (2E)-octadecenoyl-CoA + H+ + NADPH → NADP+ + stearoyl-CoA  (cytosol)
   Genes: TECR or TECRL
   Evidence: PMID 12482854, 10479480
   KEGG R07761; MetaNetX MNXR97895

5. MAR02201, EC 2.3.1.199
   H+ + malonyl-CoA + stearoyl-CoA → 3-oxoeicosanoyl-CoA + CO2 + CoA  (cytosol)
   Genes: ELOVL5 or ELOVL1 or ELOVL4 or ELOVL3 or ELOVL7 or ELOVL6 or ELOVL2
   Evidence: PMID 10479480
   MetaNetX MNXR103450

6. MAR02202, EC 1.1.1.330
   3-oxoeicosanoyl-CoA + H+ + NADPH → 3-hydroxyeicosanoyl-CoA + NADP+  (cytosol)
   Genes: HSD17B12
   Evidence: PMID 10479480
   MetaNetX MNXR103451

7. MAR02203, EC 4.2.1.134
   3-hydroxyeicosanoyl-CoA → (2E)-eicosenoyl-CoA + H2O  (cytosol)
   Genes: HACD3 or HIGD2A or HACD1 or HACD4 or HACD2
   Evidence: PMID 10479480
   MetaNetX MNXR103452

8. MAR02204, EC 1.3.1.93
   (2E)-eicosenoyl-CoA + H+ + NADPH → eicosanoyl-CoA + NADP+  (cytosol)
   Genes: TECR or TECRL
   Evidence: PMID 10479480
   Rhea 39180, 39179; MetaNetX MNXR103453

9. MAR02205, EC 2.3.1.199
   eicosanoyl-CoA + H+ + malonyl-CoA → 3-oxodocosanoyl-CoA + CO2 + CoA  (cytosol)
   Genes: ELOVL5 or ELOVL1 or ELOVL4 or ELOVL3 or ELOVL7 or ELOVL6 or ELOVL2
   Evidence: PMID 10479480, 19826053
   Rhea 35328, 35327; MetaNetX MNXR103454

10. MAR02208, EC 1.1.1.330
   3-oxodocosanoyl-CoA + H+ + NADPH → 3-hydroxydocosanoyl-CoA + NADP+  (cytosol)
   Genes: HSD17B12
   Evidence: PMID 10479480
   Rhea 35345, 35343; MetaNetX MNXR103455

11. MAR02209, EC 4.2.1.134
   3-hydroxydocosanoyl-CoA → (2E)-docosenoyl-CoA + H2O  (cytosol)
   Genes: HACD3 or HIGD2A or HACD1 or HACD4 or HACD2
   Evidence: PMID 10479480
   MetaNetX MNXR103456

12. MAR02210, EC 1.3.1.93
   (2E)-docosenoyl-CoA + H+ + NADPH → docosanoyl-CoA + NADP+  (cytosol)
   Genes: TECR or TECRL
   Evidence: PMID 10479480
   Rhea 39192, 39191; MetaNetX MNXR103457

13. MAR02211, EC 2.3.1.199
   docosanoyl-CoA + H+ + malonyl-CoA → 3-oxotetracosanoyl-CoA + CO2 + CoA  (cytosol)
   Genes: ELOVL5 or ELOVL1 or ELOVL4 or ELOVL3 or ELOVL7 or ELOVL6 or ELOVL2
   Evidence: PMID 10479480
   Rhea 36508, 36507; MetaNetX MNXR103458

14. MAR02212, EC 1.1.1.330
   3-oxotetracosanoyl-CoA + H+ + NADPH → 3-hydroxytetracosanoyl-CoA + NADP+  (cytosol)
   Genes: HSD17B12
   Evidence: PMID 10479480
   MetaNetX MNXR103459

15. MAR02213, EC 4.2.1.134
   3-hydroxytetracosanoyl-CoA → (2E)-tetracosenoyl-CoA + H2O  (cytosol)
   Genes: HACD3 or HIGD2A or HACD1 or HACD4 or HACD2
   Evidence: PMID 10479480
   MetaNetX MNXR103460

16. MAR02214, EC 1.3.1.93
   (2E)-tetracosenoyl-CoA + H+ + NADPH → NADP+ + tetracosanoyl-CoA  (cytosol)
   Genes: TECR or TECRL
   Evidence: PMID 10479480
   Rhea 39204, 39203; MetaNetX MNXR103461

17. MAR02215, EC 2.3.1.199
   H+ + malonyl-CoA + tetracosanoyl-CoA → 3-oxohexacosanoyl-CoA + CO2 + CoA  (cytosol)
   Genes: ELOVL5 or ELOVL1 or ELOVL4 or ELOVL3 or ELOVL7 or ELOVL6 or ELOVL2
   Evidence: PMID 18728184, 16036915
   Rhea 36516, 36515

18. MAR02217, EC 1.1.1.330
   3-oxohexacosanoyl-CoA + H+ + NADPH → 3-hydroxyhexacosanoyl-CoA + NADP+  (cytosol)
   Genes: HSD17B12

19. MAR02218, EC 4.2.1.134
   3-hydroxyhexacosanoyl-CoA → (2E)-hexacosenoyl-CoA + H2O  (cytosol)
   Genes: HACD3 or HIGD2A or HACD1 or HACD4 or HACD2

20. MAR02219, EC 1.3.1.93
   (2E)-hexacosenoyl-CoA + H+ + NADPH → hexacosanoyl-CoA + NADP+  (cytosol)
   Genes: TECR or TECRL
   Rhea 39216, 39215